One subsystem of blankName (saracardoso/Metabolic_Models), a genome-scale metabolic model of Homo sapiens: 4034 reactions and 586 genes (part 8 of 20).

1224. MAR05509
   serine [cytosol] + threonine [extracellular] <-> serine [extracellular] + threonine [cytosol]
   Genes: SLC7A5
   Evidence: PMID 14770309, 14770310

1225. MAR05079
   serine [extracellular] -> serine [cytosol]
   Genes: (SLC7A8 and SLC3A2) or SLC7A2 or SLC7A5 or SLC36A1 or SLC7A10 or SLC7A1 or SLC43A1 or SLC7A7 or SLC7A3 or SLC43A2
   Evidence: PMID 12930836, 16288981, 911815, 10049700, 10574970, 11389679, 11557028, 11564694, 12824232, 14574404 Closed in the default model.

1226. MAR05501
   serine [cytosol] + tryptophan [extracellular] <-> serine [extracellular] + tryptophan [cytosol]
   Genes: SLC7A5
   Evidence: PMID 14770309, 14770310

1227. MAR05503
   serine [cytosol] + tyrosine [extracellular] <-> serine [extracellular] + tyrosine [cytosol]
   Genes: SLC7A5
   Evidence: PMID 14770309, 14770310

1228. MAR05508
   serine [cytosol] + valine [extracellular] <-> serine [extracellular] + valine [cytosol]
   Genes: SLC7A5
   Evidence: PMID 14770309, 14770310

1229. MAR05636
   Na+ [extracellular] + serine [extracellular] + tryptophan [cytosol] -> Na+ [cytosol] + serine [cytosol] + tryptophan [extracellular]
   Genes: SLC7A6 or SLC7A5
   Evidence: PMID 14770309, 14770310

1230. MAR05665
   Na+ [extracellular] + serine [cytosol] + tryptophan [extracellular] -> Na+ [cytosol] + serine [extracellular] + tryptophan [cytosol]
   Genes: SLC7A6 or SLC7A5
   Evidence: PMID 14770309, 14770310

1231. MAR05638
   Na+ [extracellular] + serine [extracellular] + tyrosine [cytosol] -> Na+ [cytosol] + serine [cytosol] + tyrosine [extracellular]
   Genes: SLC7A6 or SLC7A5
   Evidence: PMID 14770309, 14770310

1232. MAR05695
   Na+ [extracellular] + serine [cytosol] + tyrosine [extracellular] -> Na+ [cytosol] + serine [extracellular] + tyrosine [cytosol]
   Genes: SLC7A6
   Evidence: PMID 14770309, 14770310

1233. MAR05641
   Na+ [extracellular] + proline [cytosol] + serine [extracellular] -> Na+ [cytosol] + proline [extracellular] + serine [cytosol]
   Genes: SLC7A6 or SLC7A5
   Evidence: PMID 14770309, 14770310

1234. MAR05527
   proline [cytosol] + tryptophan [extracellular] <-> proline [extracellular] + tryptophan [cytosol]
   Genes: SLC7A5 or ABCA1
   Evidence: PMID 14770309, 14770310

1235. MAR05544
   proline [cytosol] + tyrosine [extracellular] <-> proline [extracellular] + tyrosine [cytosol]
   Genes: SLC7A5
   Evidence: PMID 14770309, 14770310

1236. MAR05564
   proline [cytosol] + valine [extracellular] <-> proline [extracellular] + valine [cytosol]
   Genes: SLC7A5
   Evidence: PMID 14770309, 14770310

1237. MAR05565
   proline [cytosol] + threonine [extracellular] <-> proline [extracellular] + threonine [cytosol]
   Genes: SLC7A5
   Evidence: PMID 14770309, 14770310

1238. MAR05740
   Na+ [extracellular] + proline [extracellular] + serine [cytosol] -> Na+ [cytosol] + proline [cytosol] + serine [extracellular]
   Genes: SLC7A6
   Evidence: PMID 14770309, 14770310

1239. MAR05671
   Na+ [extracellular] + proline [cytosol] + tryptophan [extracellular] -> Na+ [cytosol] + proline [extracellular] + tryptophan [cytosol]
   Genes: SLC7A6 or SLC7A5
   Evidence: PMID 14770309, 14770310

1240. MAR05742
   Na+ [extracellular] + proline [extracellular] + tryptophan [cytosol] -> Na+ [cytosol] + proline [cytosol] + tryptophan [extracellular]
   Genes: SLC7A6
   Evidence: PMID 14770309, 14770310

1241. MAR05701
   Na+ [extracellular] + proline [cytosol] + tyrosine [extracellular] -> Na+ [cytosol] + proline [extracellular] + tyrosine [cytosol]
   Genes: SLC7A6
   Evidence: PMID 14770309, 14770310

1242. MAR05744
   Na+ [extracellular] + proline [extracellular] + tyrosine [cytosol] -> Na+ [cytosol] + proline [cytosol] + tyrosine [extracellular]
   Genes: SLC7A6
   Evidence: PMID 14770309, 14770310

1243. MAR05777
   Na+ [extracellular] + proline [cytosol] + valine [extracellular] -> Na+ [cytosol] + proline [extracellular] + valine [cytosol]
   Genes: SLC7A6
   Evidence: PMID 14770309, 14770310

1244. MAR05748
   Na+ [extracellular] + proline [extracellular] + valine [cytosol] -> Na+ [cytosol] + proline [cytosol] + valine [extracellular]
   Genes: SLC7A6
   Evidence: PMID 14770309, 14770310

1245. MAR05792
   Na+ [extracellular] + proline [cytosol] + threonine [extracellular] -> Na+ [cytosol] + proline [extracellular] + threonine [cytosol]
   Genes: SLC7A6
   Evidence: PMID 14770309, 14770310

1246. MAR05749
   Na+ [extracellular] + proline [extracellular] + threonine [cytosol] -> Na+ [cytosol] + proline [cytosol] + threonine [extracellular]
   Genes: SLC7A6
   Evidence: PMID 14770309, 14770310

1247. MAR05917
   lysine [extracellular] + proline [cytosol] -> lysine [cytosol] + proline [extracellular]
   Genes: SLC7A9 and SLC7A6 and SLC3A1
   Evidence: PMID 14770309, 14770310

1248. MAR05877
   lysine [cytosol] + Na+ [extracellular] + proline [extracellular] -> lysine [extracellular] + Na+ [cytosol] + proline [cytosol]
   Genes: SLC7A6
   Evidence: PMID 14770309, 14770310

1249. MAR05919
   lysine [extracellular] + valine [cytosol] -> lysine [cytosol] + valine [extracellular]
   Genes: SLC7A9 and SLC7A6 and SLC3A1
   Evidence: PMID 14770309, 14770310

1250. MAR05887
   lysine [cytosol] + Na+ [extracellular] + valine [extracellular] -> lysine [extracellular] + Na+ [cytosol] + valine [cytosol]
   Genes: SLC7A6
   Evidence: PMID 14770309, 14770310

1251. MAR05920
   lysine [extracellular] + threonine [cytosol] -> lysine [cytosol] + threonine [extracellular]
   Genes: SLC7A9 and SLC7A6 and SLC3A1
   Evidence: PMID 14770309, 14770310

1252. MAR05892
   lysine [cytosol] + Na+ [extracellular] + threonine [extracellular] -> lysine [extracellular] + Na+ [cytosol] + threonine [cytosol]
   Genes: SLC7A6
   Evidence: PMID 14770309, 14770310

1253. MAR08917
   lysine [extracellular] + Na+ [extracellular] -> lysine [cytosol] + Na+ [cytosol]
   Genes: SLC22A5 or SLC6A14 Closed in the default model.

1254. MAR06302
   lysine [cytosol] + ornithine [mitochondria] + H+ [inner mitochondria] -> H+ [mitochondria] + lysine [mitochondria] + ornithine [cytosol]
   Genes: SLC25A15 or SLC25A2
   Evidence: PMID 14598172

1255. MAR06301
   lysine [mitochondria] + ornithine [cytosol] + H+ [inner mitochondria] -> H+ [mitochondria] + lysine [cytosol] + ornithine [mitochondria]
   Genes: SLC25A15 or SLC25A2
   Evidence: PMID 14598172 Closed in the default model.

1256. MAR08016
   lysine [cytosol] -> lysine [peroxisome]

1257. MAR08918
   lysine [cytosol] <-> lysine [nucleus]

1258. MAR05105
   H+ [cytosol] + ornithine [mitochondria] -> H+ [mitochondria] + ornithine [cytosol]
   Genes: SLC25A15 or SLC25A2
   Evidence: PMID 14598172, 8132483 Closed in the default model.

1259. MAR05864
   Na+ [extracellular] + ornithine [cytosol] + tyrosine [extracellular] -> Na+ [cytosol] + ornithine [extracellular] + tyrosine [cytosol]
   Genes: SLC7A6
   Evidence: PMID 14770309, 14770310

1260. MAR05944
   ornithine [extracellular] + tryptophan [cytosol] -> ornithine [cytosol] + tryptophan [extracellular]
   Genes: SLC7A9 and SLC7A6 and SLC3A1
   Evidence: PMID 14770309, 14770310

1261. MAR05879
   Na+ [extracellular] + ornithine [cytosol] + proline [extracellular] -> Na+ [cytosol] + ornithine [extracellular] + proline [cytosol]
   Genes: SLC7A6
   Evidence: PMID 14770309, 14770310

1262. MAR05945
   ornithine [extracellular] + phenylalanine [cytosol] -> ornithine [cytosol] + phenylalanine [extracellular]
   Genes: SLC7A9 and SLC7A6 and SLC3A1
   Evidence: PMID 14770309, 14770310

1263. MAR05889
   Na+ [extracellular] + ornithine [cytosol] + valine [extracellular] -> Na+ [cytosol] + ornithine [extracellular] + valine [cytosol]
   Genes: SLC7A6
   Evidence: PMID 14770309, 14770310

1264. MAR05946
   ornithine [extracellular] + tyrosine [cytosol] -> ornithine [cytosol] + tyrosine [extracellular]
   Genes: SLC7A9 and SLC7A6 and SLC3A1
   Evidence: PMID 14770309, 14770310

1265. MAR05894
   Na+ [extracellular] + ornithine [cytosol] + threonine [extracellular] -> Na+ [cytosol] + ornithine [extracellular] + threonine [cytosol]
   Genes: SLC7A6
   Evidence: PMID 14770309, 14770310

1266. MAR05949
   ornithine [extracellular] + proline [cytosol] -> ornithine [cytosol] + proline [extracellular]
   Genes: SLC7A9 and SLC7A6 and SLC3A1
   Evidence: PMID 14770309, 14770310

1267. MAR06373
   H+ [extracellular] + proline [extracellular] -> H+ [cytosol] + proline [cytosol]
   Genes: SLC36A1 or SLC36A4 or SLC36A3 or SLC36A2
   Evidence: PMID 12748860

1268. MAR04963
   glutamate [mitochondria] + proline [cytosol] -> glutamate [cytosol] + proline [mitochondria]
   Evidence: PMID 11004451, 8898903 Closed in the default model.

1269. MAR04931
   cystine [extracellular] + glutamate [cytosol] -> cystine [cytosol] + glutamate [extracellular]
   Genes: SLC7A11 and SLC3A2
   Evidence: PMID 14770309, 14770310

1270. MAR04932
   glutamate [extracellular] + H+ [extracellular] + K+ [cytosol] + 3 Na+ [extracellular] -> glutamate [cytosol] + H+ [cytosol] + K+ [extracellular] + 3 Na+ [cytosol]
   Genes: SLC1A3 or SLC1A6 or SLC1A1 or SLC1A2 or SLC1A7
   Evidence: PMID 14530974 Closed in the default model.

1271. MAR05332
   ATP [cytosol] + glutamate [cytosol] + H2O [cytosol] -> ADP [cytosol] + glutamate [extracellular] + H+ [cytosol] + Pi [cytosol]
   Genes: SLC17A6 or SLC17A7 or SLC17A8 Closed in the default model.

1272. MAR05330
   glutamate [extracellular] + Na+ [extracellular] -> glutamate [cytosol] + Na+ [cytosol]
   Genes: SLC1A3 or SLC1A6 or SLC1A1 or SLC1A2 or SLC1A7 or SLC6A19 or SLC25A20
   Evidence: PMID 10823827 Closed in the default model.

1273. MAR03825
   aspartate [mitochondria] + glutamate [cytosol] + H+ [inner mitochondria] -> aspartate [cytosol] + glutamate [mitochondria] + H+ [mitochondria]
   Genes: SLC25A13 or SLC25A12
   Evidence: PMID 14598172, 18406340

1274. MAR09737
   aspartate [cytosol] -> aspartate [extracellular] Closed in the default model.

1275. MAR05328
   aspartate [extracellular] + Na+ [extracellular] -> aspartate [cytosol] + Na+ [cytosol]
   Genes: SLC1A3 or SLC1A6 or SLC1A1 or SLC1A2 or SLC25A20
   Evidence: PMID 10823827 Closed in the default model.

1276. MAR03863
   3-sulfinoalanine [cytosol] + aspartate [mitochondria] <-> 3-sulfinoalanine [mitochondria] + aspartate [cytosol]
   Genes: SLC25A13 or SLC25A12

1277. MAR03864
   3-sulfinoalanine [mitochondria] + glutamate [cytosol] + H+ [inner mitochondria] -> 3-sulfinoalanine [cytosol] + glutamate [mitochondria] + H+ [mitochondria]
   Genes: SLC25A13 or SLC25A12

1278. MAR05447
   aspartate [extracellular] + H+ [extracellular] + K+ [cytosol] + 3 Na+ [extracellular] -> aspartate [cytosol] + H+ [cytosol] + K+ [extracellular] + 3 Na+ [cytosol]
   Genes: SLC1A3 or SLC1A6 or SLC1A1 or SLC1A2 or SLC1A7
   Evidence: PMID 14530974 Closed in the default model.

1279. Aspartate Intake by System Asct-1 Transporter
   aspartate [extracellular] + Na+ [extracellular] + proline [cytosol] -> aspartate [cytosol] + Na+ [cytosol] + proline [extracellular]
   Genes: SLC1A4
   Evidence: PMID 14502423, 11824937

1280. MAR08938
   2 Na+ [extracellular] + proline [extracellular] -> 2 Na+ [cytosol] + proline [cytosol]
   Genes: SLC6A7 Closed in the default model.

1281. MAR05125
   proline [cytosol] + H+ [inner mitochondria] -> H+ [mitochondria] + proline [mitochondria]
   Evidence: PMID 11004451 Closed in the default model.

1282. MAR05126
   proline [mitochondria] + H+ [inner mitochondria] -> H+ [mitochondria] + proline [cytosol] Closed in the default model.

1283. Transport of L-Proline   via Proton Symport, Reversible, Lysosomal, EC 1.14.11.2
   H+ [lysosome] + proline [lysosome] <-> H+ [cytosol] + proline [cytosol]
   Genes: SLC36A1
   Evidence: PMID 11390972, 11959859

1284. Transport of L-Proline, Mitochondrial, EC 1.5.99.8
   proline [cytosol] -> proline [mitochondria] Closed in the default model.

1285. Glutamate Intake by System Asct-1 Transporter
   glutamate [extracellular] + Na+ [extracellular] + proline [cytosol] -> glutamate [cytosol] + Na+ [cytosol] + proline [extracellular]
   Genes: SLC1A4
   Evidence: PMID 14502423, 11824937

1286. MAR05122
   glutamate [cytosol] + H+ [cytosol] -> glutamate [mitochondria] + H+ [mitochondria]
   Genes: SLC25A22 or SLC25A18
   Evidence: PMID 14598172, 8132483 Closed in the default model.

1287. MAR08888
   glutamate [cytosol] <-> glutamate [endoplasmic reticulum]

1288. Orotate-Glutamate Antiport, EC 3.1.1.31
   glutamate [cytosol] + orotate [extracellular] <-> glutamate [extracellular] + orotate [cytosol]
   Genes: SLC22A7

1289. Glutamate Transport by B0At3
   chloride [extracellular] + glutamate [extracellular] + Na+ [extracellular] -> chloride [cytosol] + glutamate [cytosol] + Na+ [cytosol]
   Genes: CLTRN and SLC6A18 Closed in the default model.

1290. MAR04875
   orotate [cytosol] -> orotate [extracellular]
   Evidence: PMID 7419607 Closed in the default model.

1291. Orotate Transporter
   H+ [extracellular] + orotate [extracellular] -> H+ [cytosol] + orotate [cytosol]
   Evidence: PMID 21749716 Closed in the default model.

1292. MAR09617
   chloride [extracellular] + Na+ [extracellular] + proline [extracellular] -> chloride [cytosol] + Na+ [cytosol] + proline [cytosol]
   Genes: SLC6A7 Closed in the default model.

1293. Transport of L-Proline by the Apical Imino Amino Acid Transporters
   chloride [extracellular] + 2 Na+ [extracellular] + proline [extracellular] -> chloride [cytosol] + 2 Na+ [cytosol] + proline [cytosol]
   Genes: CLTRN and SLC6A20
   Evidence: PMID 19657969, 15632147, 18195088, 18400692 Closed in the default model.

1294. MAR05951
   ornithine [extracellular] + valine [cytosol] -> ornithine [cytosol] + valine [extracellular]
   Genes: SLC7A9 and SLC7A6 and SLC3A1
   Evidence: PMID 14770309, 14770310

1295. MAR05314
   Na+ [extracellular] + valine [extracellular] -> Na+ [cytosol] + valine [cytosol]
   Genes: SLC6A15 or SLC6A19 or SLC6A14
   Evidence: PMID 12930836, 17322374 Closed in the default model.

1296. MAR05089
   valine [cytosol] -> valine [extracellular]
   Genes: (SLC7A8 and SLC3A2) or SLC7A2 or SLC7A5 or SLC36A1 or SLC7A1 or SLC43A1 or SLC7A7 or SLC7A3 or SLC43A2
   Evidence: PMID 12930836, 16288981, 911815, 10049700, 10574970, 11389679, 11557028, 11564694, 12824232, 14574404 Closed in the default model.

1297. MAR05529
   tryptophan [cytosol] + valine [extracellular] <-> tryptophan [extracellular] + valine [cytosol]
   Genes: SLC7A5 or ABCA1
   Evidence: PMID 14770309, 14770310

1298. MAR05317
   Na+ [extracellular] + tryptophan [extracellular] -> Na+ [cytosol] + tryptophan [cytosol]
   Genes: SLC6A19 or SLC6A14 Closed in the default model.

1299. MAR05080
   tryptophan [cytosol] -> tryptophan [extracellular]
   Genes: (SLC7A8 and SLC3A2) or SLC7A2 or SLC7A5 or SLC16A10 or SLC36A1 or SLC7A1 or SLC43A1 or SLC7A7 or SLC7A3 or SLC43A2
   Evidence: PMID 12930836, 16288981, 911815, 10049700, 10574970, 11389679, 11557028, 11564694, 12824232, 14574404 Closed in the default model.

1300. MAR05524
   tryptophan [cytosol] + tyrosine [extracellular] <-> tryptophan [extracellular] + tyrosine [cytosol]
   Genes: SLC7A5
   Evidence: PMID 14770309, 14770310

1301. MAR05530
   threonine [cytosol] + tryptophan [extracellular] <-> threonine [extracellular] + tryptophan [cytosol]
   Genes: SLC7A5 or ABCA1
   Evidence: PMID 14770309, 14770310

1302. MAR05091
   threonine [extracellular] -> threonine [cytosol]
   Genes: (SLC7A8 and SLC3A2) or SLC7A2 or SLC7A5 or SLC36A1 or SLC7A10 or SLC7A1 or SLC43A1 or SLC7A7 or SLC7A3 or SLC43A2
   Evidence: PMID 12930836, 16288981, 911815, 10049700, 10574970, 11389679, 11557028, 11564694, 12824232, 14574404 Closed in the default model.

1303. MAR05547
   threonine [cytosol] + tyrosine [extracellular] -> threonine [extracellular] + tyrosine [cytosol]
   Genes: SLC7A5 or SLC4A5
   Evidence: PMID 14770309, 14770310 Closed in the default model.

1304. MAR05326
   Na+ [extracellular] + threonine [extracellular] -> Na+ [cytosol] + threonine [cytosol]
   Genes: SLC6A15 or SLC38A1 or SLC38A2 or SLC38A4 or SLC6A14
   Evidence: PMID 12845534, 10823827, 11452978, 15632147 Closed in the default model.

1305. MAR05572
   threonine [cytosol] + valine [extracellular] <-> threonine [extracellular] + valine [cytosol]
   Genes: SLC7A5
   Evidence: PMID 14770309, 14770310

1306. MAR05785
   Na+ [extracellular] + serine [cytosol] + threonine [extracellular] -> Na+ [cytosol] + serine [extracellular] + threonine [cytosol]
   Genes: SLC7A6 or SLC1A5 or SLC1A4
   Evidence: PMID 14770309, 14770310

1307. MAR05643
   Na+ [extracellular] + serine [extracellular] + valine [cytosol] -> Na+ [cytosol] + serine [cytosol] + valine [extracellular]
   Genes: SLC7A6 or SLC7A5
   Evidence: PMID 14770309, 14770310

1308. MAR05770
   Na+ [extracellular] + serine [cytosol] + valine [extracellular] -> Na+ [cytosol] + serine [extracellular] + valine [cytosol]
   Genes: SLC7A6
   Evidence: PMID 14770309, 14770310

1309. MAR05644
   Na+ [extracellular] + serine [extracellular] + threonine [cytosol] -> Na+ [cytosol] + serine [cytosol] + threonine [extracellular]
   Genes: SLC7A6 or SLC1A5 or SLC1A4
   Evidence: PMID 14770309, 14770310

1310. MAR08687
   cystine [extracellular] + serine [cytosol] -> cystine [cytosol] + serine [extracellular]
   Genes: SLC7A9 and SLC7A6 and SLC3A1

1311. MAR06374
   H+ [extracellular] + serine [extracellular] -> H+ [cytosol] + serine [cytosol]
   Genes: SLC36A1 or SLC36A4 or SLC36A3 or SLC36A2
   Evidence: PMID 12748860

1312. MAR05114
   serine [cytosol] -> serine [mitochondria]
   Genes: SFXN1 or SFXN3
   Evidence: PMID 30442778

1313. MAR04468
   serine [cytosol] -> serine [peroxisome] Closed in the default model.

1314. MAR06375
   Na+ [extracellular] + serine [extracellular] -> Na+ [cytosol] + serine [cytosol]
   Genes: SLC6A15 or SLC38A1 or SLC38A2 or SLC38A4 or SLC6A19 or SLC6A14
   Evidence: PMID 12845534, 10823827, 11452978, 15632147 Closed in the default model.

1315. MAR06381
   H+ [cytosol] + Na+ [extracellular] + serine [extracellular] -> H+ [extracellular] + Na+ [cytosol] + serine [cytosol]
   Genes: SLC38A5 or SLC38A1 or SLC38A2 or SLC38A4 or SLC6A14
   Evidence: PMID 12845534 Closed in the default model.

1316. MAR08735
   H+ [cytosol] + 2 Na+ [extracellular] + serine [extracellular] -> H+ [extracellular] + 2 Na+ [cytosol] + serine [cytosol]
   Genes: SLC38A5

1317. MAR09600
   chloride [extracellular] + 2 Na+ [extracellular] + serine [extracellular] -> chloride [cytosol] + 2 Na+ [cytosol] + serine [cytosol]
   Genes: SLC6A9 or SLC6A14 Closed in the default model.

1318. Serine Transport by B0At3
   chloride [extracellular] + Na+ [extracellular] + serine [extracellular] -> chloride [cytosol] + Na+ [cytosol] + serine [cytosol]
   Genes: CLTRN and SLC6A18 Closed in the default model.

1319. MAR05787
   Na+ [extracellular] + threonine [extracellular] + tryptophan [cytosol] -> Na+ [cytosol] + threonine [cytosol] + tryptophan [extracellular]
   Genes: SLC7A6
   Evidence: PMID 14770309, 14770310

1320. MAR05674
   Na+ [extracellular] + threonine [cytosol] + tryptophan [extracellular] -> Na+ [cytosol] + threonine [extracellular] + tryptophan [cytosol]
   Genes: SLC7A6 or SLC7A5
   Evidence: PMID 14770309, 14770310

1321. MAR05789
   Na+ [extracellular] + threonine [extracellular] + tyrosine [cytosol] -> Na+ [cytosol] + threonine [cytosol] + tyrosine [extracellular]
   Genes: SLC7A6
   Evidence: PMID 14770309, 14770310

1322. MAR05704
   Na+ [extracellular] + threonine [cytosol] + tyrosine [extracellular] -> Na+ [cytosol] + threonine [extracellular] + tyrosine [cytosol]
   Genes: SLC7A6
   Evidence: PMID 14770309, 14770310

1323. MAR05794
   Na+ [extracellular] + threonine [extracellular] + valine [cytosol] -> Na+ [cytosol] + threonine [cytosol] + valine [extracellular]
   Genes: SLC7A6
   Evidence: PMID 14770309, 14770310

1324. MAR05779
   Na+ [extracellular] + threonine [cytosol] + valine [extracellular] -> Na+ [cytosol] + threonine [extracellular] + valine [cytosol]
   Genes: SLC7A6
   Evidence: PMID 14770309, 14770310

1325. Transport of L-Threonine by Atb0 Transporter
   chloride [extracellular] + 2 Na+ [extracellular] + threonine [extracellular] -> chloride [cytosol] + 2 Na+ [cytosol] + threonine [cytosol]
   Genes: SLC6A14
   Evidence: PMID 18195088 Closed in the default model.

1326. MAR05952
   ornithine [extracellular] + threonine [cytosol] -> ornithine [cytosol] + threonine [extracellular]
   Genes: SLC7A9 and SLC7A6 and SLC3A1
   Evidence: PMID 14770309, 14770310

1327. MAR05117
   threonine [cytosol] -> threonine [mitochondria]
   Evidence: PMID 911815, 12930836, 16288981 Closed in the default model.

1328. MAR05546
   tyrosine [cytosol] + valine [extracellular] <-> tyrosine [extracellular] + valine [cytosol]
   Genes: SLC7A5
   Evidence: PMID 14770309, 14770310

1329. MAR05318
   Na+ [extracellular] + tyrosine [extracellular] -> Na+ [cytosol] + tyrosine [cytosol]
   Genes: SLC6A19 or SLC6A14 Closed in the default model.

1330. MAR05074
   tyrosine [cytosol] -> tyrosine [extracellular]
   Genes: (SLC7A8 and SLC3A2) or SLC7A2 or SLC7A5 or SLC16A10 or SLC36A1 or SLC7A1 or SLC43A1 or SLC7A7 or SLC7A3 or SLC43A2
   Evidence: PMID 12930836, 16288981, 911815, 10049700, 10574970, 11389679, 11557028, 11564694, 12824232, 14574404 Closed in the default model.

1331. MAR05697
   Na+ [extracellular] + tryptophan [cytosol] + tyrosine [extracellular] -> Na+ [cytosol] + tryptophan [extracellular] + tyrosine [cytosol]
   Genes: SLC7A6
   Evidence: PMID 14770309, 14770310

1332. MAR05668
   Na+ [extracellular] + tryptophan [extracellular] + tyrosine [cytosol] -> Na+ [cytosol] + tryptophan [cytosol] + tyrosine [extracellular]
   Genes: SLC7A6 or SLC7A5
   Evidence: PMID 14770309, 14770310

1333. MAR05772
   Na+ [extracellular] + tryptophan [cytosol] + valine [extracellular] -> Na+ [cytosol] + tryptophan [extracellular] + valine [cytosol]
   Genes: SLC7A6
   Evidence: PMID 14770309, 14770310

1334. MAR05673
   Na+ [extracellular] + tryptophan [extracellular] + valine [cytosol] -> Na+ [cytosol] + tryptophan [cytosol] + valine [extracellular]
   Genes: SLC7A6 or SLC7A5
   Evidence: PMID 14770309, 14770310

1335. Transport of 3-Hydroxy-L-Kynurenine
   tryptophan [cytosol] + 3-hydroxy-L-kynurenine [extracellular] <-> 3-hydroxy-L-kynurenine [cytosol] + tryptophan [extracellular]
   Genes: SLC7A5

1336. Transport of L-Tryptophan by Atb0 Transporter
   chloride [extracellular] + 2 Na+ [extracellular] + tryptophan [extracellular] -> chloride [cytosol] + 2 Na+ [cytosol] + tryptophan [cytosol]
   Genes: SLC6A14
   Evidence: PMID 18195088 Closed in the default model.

1337. Tyrptophan Transport by B0At3
   chloride [extracellular] + Na+ [extracellular] + tryptophan [extracellular] -> chloride [cytosol] + Na+ [cytosol] + tryptophan [cytosol]
   Genes: CLTRN and SLC6A18 Closed in the default model.

1338. MAR05774
   Na+ [extracellular] + tyrosine [cytosol] + valine [extracellular] -> Na+ [cytosol] + tyrosine [extracellular] + valine [cytosol]
   Genes: SLC7A6
   Evidence: PMID 14770309, 14770310

1339. MAR05703
   Na+ [extracellular] + tyrosine [extracellular] + valine [cytosol] -> Na+ [cytosol] + tyrosine [cytosol] + valine [extracellular]
   Genes: SLC7A6
   Evidence: PMID 14770309, 14770310

1340. MAR05099
   tyrosine [cytosol] + H+ [inner mitochondria] -> H+ [mitochondria] + tyrosine [mitochondria]
   Evidence: PMID 12930836, 16288981, 911815, 10049700, 10574970, 11389679, 11557028, 11564694, 12824232, 14574404 Closed in the default model.

1341. Vesicular Transport
   tyrosine [cytosol] -> tyrosine [mitochondria]
   Evidence: PMID 10049700, 10574970, 11389679, 11557028, 11564694, 12824232, 12930836, 14574404, 16288981, 911815

1342. MAR09598
   chloride [extracellular] + 2 Na+ [extracellular] + valine [extracellular] -> chloride [cytosol] + 2 Na+ [cytosol] + valine [cytosol]
   Genes: SLC6A9 or SLC6A14 Closed in the default model.

1343. MAR05118
   valine [cytosol] + H+ [inner mitochondria] -> H+ [mitochondria] + valine [mitochondria] Closed in the default model.

1344. Valine Reversible Mitochondrial Transport
   valine [cytosol] -> valine [mitochondria]
   Evidence: PMID 11004451 Closed in the default model.

1345. Valine Transport by B0At3
   chloride [extracellular] + Na+ [extracellular] + valine [extracellular] -> chloride [cytosol] + Na+ [cytosol] + valine [cytosol]
   Genes: CLTRN and SLC6A18 Closed in the default model.

1346. Transport of L-Tyrosine by Atb0 Transporter
   chloride [extracellular] + 2 Na+ [extracellular] + tyrosine [extracellular] -> chloride [cytosol] + 2 Na+ [cytosol] + tyrosine [cytosol]
   Genes: SLC6A14
   Evidence: PMID 18195088 Closed in the default model.

1347. Tyrosine Transport by B0At3
   chloride [extracellular] + Na+ [extracellular] + tyrosine [extracellular] -> chloride [cytosol] + Na+ [cytosol] + tyrosine [cytosol]
   Genes: CLTRN and SLC6A18 Closed in the default model.

1348. Transport of L-Phenylalanine by Atb0 Transporter
   chloride [extracellular] + 2 Na+ [extracellular] + phenylalanine [extracellular] -> chloride [cytosol] + 2 Na+ [cytosol] + phenylalanine [cytosol]
   Genes: SLC6A14
   Evidence: PMID 18195088 Closed in the default model.

1349. MAR05115
   phenylalanine [cytosol] + H+ [inner mitochondria] -> H+ [mitochondria] + phenylalanine [mitochondria]

1350. MAR05116
   phenylalanine [mitochondria] + H+ [inner mitochondria] -> H+ [mitochondria] + phenylalanine [cytosol] Closed in the default model.

1351. Transport of Methyl-Histidine by System L Transport (Lat2), EC 3.1.1.4
   phenylalanine [cytosol] + 3-Methylhistidine [extracellular] -> phenylalanine [extracellular] + 3-Methylhistidine [cytosol]
   Evidence: PMID 2506342 Closed in the default model.

1352. Transport of Phenylalanine by Y+Lat1 Or Y+Lat2 with Symport of H
   arginine [cytosol] + H+ [extracellular] + phenylalanine [extracellular] -> arginine [extracellular] + H+ [cytosol] + phenylalanine [cytosol]
   Genes: (SLC7A6 and SLC3A2) or (SLC7A7 and SLC3A2)
   Evidence: PMID 11546643, 18195088

1353. Phenylalanine Transport by B0At3
   chloride [extracellular] + Na+ [extracellular] + phenylalanine [extracellular] -> chloride [cytosol] + Na+ [cytosol] + phenylalanine [cytosol]
   Genes: CLTRN and SLC6A18 Closed in the default model.

1354. Transport of Methyl-Histidine by System N Transport, EC 3.1.1.4
   Na+ [cytosol] + 3-Methylhistidine [cytosol] <-> Na+ [extracellular] + 3-Methylhistidine [extracellular]
   Evidence: PMID 2506342

1355. Transport of Methyl-Histidine by System L Transport (Lat1), EC 3.1.1.4
   leucine [cytosol] + 3-Methylhistidine [extracellular] -> leucine [extracellular] + 3-Methylhistidine [cytosol]
   Evidence: PMID 2506342 Closed in the default model.

1356. Leucine Transport by B0At3
   chloride [extracellular] + leucine [extracellular] + Na+ [extracellular] -> chloride [cytosol] + leucine [cytosol] + Na+ [cytosol]
   Genes: CLTRN and SLC6A18 Closed in the default model.

1357. Transport of L-Cystine in Exchange of L-Leucine by B0, +At Transporter
   cystine [extracellular] + leucine [cytosol] -> cystine [cytosol] + leucine [extracellular]
   Genes: SLC7A9 and SLC3A1
   Evidence: PMID 10958334, 19184091, 18195088, 11546643 Closed in the default model.

1358. Transport of 3-O-Methyldopa
   leucine [cytosol] + 3-O-methyldopa [extracellular] <-> 3-O-methyldopa [cytosol] + leucine [extracellular]
   Evidence: PMID 2095572

1359. Transport of 3-Methoxy-Tyrosine into Mitochondrial
   3-O-methyldopa [cytosol] -> 3-O-methyldopa [mitochondria] Closed in the default model.

1360. Hydrolysis of Leucylleucine
   H2O + Leucylleucine <-> 2 leucine  (cytosol)
   Genes: LAP3
   Evidence: PMID 1908238, 1931152

1361. Mitochondrial Carrier (Mc) Tcdb:2.A.29.19.1
   citrulline [cytosol] + ornithine [mitochondria] -> citrulline [mitochondria] + ornithine [cytosol]
   Genes: SLC25A2
   Evidence: PMID 14770309, 14770310 Closed in the default model.

1362. Citrulline Mitochondrial Transport via Proton Antiport, EC 3.2.1.14
   citrulline [mitochondria] -> citrulline [cytosol]
   Genes: SLC25A15 or SLC25A2
   Evidence: PMID 14598172 Closed in the default model.

1363. MAR06321
   H+ [cytosol] + lysine [mitochondria] -> H+ [mitochondria] + lysine [cytosol]
   Genes: SLC25A15 or SLC25A2
   Evidence: PMID 14598172, 8132483 Closed in the default model.

1364. MAR09596
   chloride [extracellular] + lysine [extracellular] + 2 Na+ [extracellular] -> chloride [cytosol] + lysine [cytosol] + 2 Na+ [cytosol]
   Genes: SLC6A9 or SLC6A14 Closed in the default model.

1365. MAR06325
   histidine [cytosol] + H+ [inner mitochondria] -> H+ [mitochondria] + histidine [mitochondria]
   Genes: SLC25A2 Closed in the default model.

1366. MAR06326
   histidine [mitochondria] + H+ [inner mitochondria] -> H+ [mitochondria] + histidine [cytosol]
   Genes: SLC25A2
   Evidence: PMID 14598172, 8132483 Closed in the default model.

1367. MAR06384
   H+ [cytosol] + histidine [extracellular] + Na+ [extracellular] -> H+ [extracellular] + histidine [cytosol] + Na+ [cytosol]
   Genes: SLC38A5 or SLC38A2 or SLC6A14
   Evidence: PMID 12845534 Closed in the default model.

1368. MAR09593
   chloride [extracellular] + histidine [extracellular] + 2 Na+ [extracellular] -> chloride [cytosol] + histidine [cytosol] + 2 Na+ [cytosol]
   Genes: SLC6A9 or SLC6A14 Closed in the default model.

1369. MAR06379
   homoserine [extracellular] + Na+ [extracellular] -> homoserine [cytosol] + Na+ [cytosol]
   Genes: SLC7A2 or SLC7A1 or SLC7A3
   Evidence: PMID 12845534, 10823827, 11452978, 15632147 Closed in the default model.

1370. MAR06383
   H+ [cytosol] + homoserine [extracellular] + Na+ [extracellular] -> H+ [extracellular] + homoserine [cytosol] + Na+ [cytosol]
   Genes: SLC7A2 or SLC7A1 or SLC7A3
   Evidence: PMID 12845534 Closed in the default model.

1371. MAR04982
   sarcosine [cytosol] <-> sarcosine [extracellular]
   Evidence: PMID 11004451, 4684694, 5096515, 7388024

1372. MAR08731
   sarcosine [cytosol] <-> sarcosine [mitochondria]

1373. MAR03850
   sarcosine [cytosol] -> sarcosine [peroxisome] Closed in the default model.

1374. MAR05101
   glutamine [cytosol] + H+ [inner mitochondria] -> glutamine [mitochondria] + H+ [mitochondria]
   Evidence: PMID 11004451, 2015813 Closed in the default model.

1375. MAR05102
   glutamine [mitochondria] + H+ [inner mitochondria] -> glutamine [cytosol] + H+ [mitochondria] Closed in the default model.

1376. L-Glutamine Transport via Electroneutral Transporter
   glutamine [cytosol] -> glutamine [mitochondria]

1377. MAR06380
   glutamine [extracellular] + H+ [cytosol] + Na+ [extracellular] -> glutamine [cytosol] + H+ [extracellular] + Na+ [cytosol]
   Genes: SLC38A5 or SLC38A1 or SLC38A2 or SLC38A4 or SLC6A14
   Evidence: PMID 12845534 Closed in the default model.

1378. Transport of L-Glutamine by Atb0 Transporter
   chloride [extracellular] + glutamine [extracellular] + 2 Na+ [extracellular] -> chloride [cytosol] + glutamine [cytosol] + 2 Na+ [cytosol]
   Genes: SLC6A14
   Evidence: PMID 18195088 Closed in the default model.

1379. Glutamine Transport by B0At3
   chloride [extracellular] + glutamine [extracellular] + Na+ [extracellular] -> chloride [cytosol] + glutamine [cytosol] + Na+ [cytosol]
   Genes: CLTRN and SLC6A18 Closed in the default model.

1380. MAR06377
   cysteine [extracellular] + Na+ [extracellular] -> cysteine [cytosol] + Na+ [cytosol]
   Genes: SLC6A15 or SLC1A5 or SLC1A4 or SLC38A4 or SLC6A19 or SLC6A14
   Evidence: PMID 12845534, 10823827, 11452978, 15632147 Closed in the default model.

1381. MAR09599
   chloride [extracellular] + cysteine [extracellular] + 2 Na+ [extracellular] -> chloride [cytosol] + cysteine [cytosol] + 2 Na+ [cytosol]
   Genes: SLC6A9 or SLC6A14 Closed in the default model.

1382. Cysteine Transport by B0At3
   chloride [extracellular] + cysteine [extracellular] + Na+ [extracellular] -> chloride [cytosol] + cysteine [cytosol] + Na+ [cytosol]
   Genes: CLTRN and SLC6A18 Closed in the default model.

1383. Diffusion of Putriscine into the Endothelial Cells
   putrescine [extracellular] -> putrescine [cytosol]
   Evidence: PMID 9505881, 11564949 Closed in the default model.

1384. MAR04959
   putrescine [cytosol] -> putrescine [mitochondria]
   Evidence: PMID 1526979 Closed in the default model.

1385. Transport of Hydroxy-Proline
   alanine [extracellular] + Na+ [extracellular] + trans-4-hydroxy-L-proline [cytosol] -> alanine [cytosol] + Na+ [cytosol] + trans-4-hydroxy-L-proline [extracellular]
   Genes: SLC1A4
   Evidence: PMID 14502423, 17475673

1386. Transport of L-Oh-Proline by the Apical Imino Amino Acid Transporters in Kidney And Intestine
   chloride [extracellular] + 2 Na+ [extracellular] + trans-4-hydroxy-L-proline [extracellular] -> chloride [cytosol] + 2 Na+ [cytosol] + trans-4-hydroxy-L-proline [cytosol]
   Genes: CLTRN and SLC6A20
   Evidence: PMID 19657969, 15632147, 18195088, 18400692, 19184091

1387. Transport of Trans-4-Hydroxy-L-Proline
   trans-4-hydroxy-L-proline [extracellular] <-> trans-4-hydroxy-L-proline [mitochondria]

1388. Alanine Transport by B0At3
   alanine [extracellular] + chloride [extracellular] + Na+ [extracellular] -> alanine [cytosol] + chloride [cytosol] + Na+ [cytosol]
   Genes: CLTRN and SLC6A18 Closed in the default model.

1389. MAR09601
   beta-alanine [extracellular] + chloride [extracellular] + 2 Na+ [extracellular] -> beta-alanine [cytosol] + chloride [cytosol] + 2 Na+ [cytosol]
   Genes: SLC6A6 or SLC6A9 or SLC6A14 Closed in the default model.

1390. MAR07736
   ATP [cytosol] + 3 beta-alanine [cytosol] + H2O [cytosol] -> ADP [cytosol] + 3 beta-alanine [extracellular] + H+ [cytosol] + Pi [cytosol]
   Genes: SLC32A1

1391. MAR04952
   beta-alanine [extracellular] -> beta-alanine [cytosol]
   Evidence: PMID 10721894, 11787643, 12269802, 12504794, 16955229, 17401668, 18599538, 3132542, 487087, 551321, 6418146, 7731061, 8010975, 8382624, 8654117, 8899554, 911815, 917262 Closed in the default model.

1392. MAR04953
   beta-alanine [cytosol] <-> beta-alanine [mitochondria]
   Evidence: PMID 10721894, 11787643, 12269802, 12504794, 16955229, 17401668, 18599538, 3132542, 487087, 551321, 6418146, 7731061, 8010975, 8382624, 8654117, 8899554, 911815, 917262

1393. B-Alanine Secretion via Secretory Vesicle (ATP Driven), EC 2.3.1.65
   ATP [cytosol] + beta-alanine [cytosol] + H2O [cytosol] -> ADP [cytosol] + beta-alanine [extracellular] + H+ [cytosol] + Pi [cytosol]
   Genes: SLC32A1
   Evidence: PMID 12750892, 15383652 Closed in the default model.

1394. MAR09602
   beta-alanine [extracellular] + 2 chloride [extracellular] + 3 Na+ [extracellular] -> beta-alanine [cytosol] + 2 chloride [cytosol] + 3 Na+ [cytosol]
   Genes: SLC6A12 Closed in the default model.

1395. Transport of Beta Alanine by Pat1 in Renal And Intestinal Cells
   beta-alanine [extracellular] + H+ [extracellular] -> beta-alanine [cytosol] + H+ [cytosol]
   Genes: SLC36A1
   Evidence: PMID 17123464, 18400692, 11390972, 15345686, 18195088

1396. MAR09603
   betaine [extracellular] + 2 chloride [extracellular] + 3 Na+ [extracellular] -> betaine [cytosol] + 2 chloride [cytosol] + 3 Na+ [cytosol]
   Genes: SLC6A12 Closed in the default model.

1397. MAR09613
   4-aminobutyrate [extracellular] + chloride [extracellular] + 2 Na+ [extracellular] -> 4-aminobutyrate [cytosol] + chloride [cytosol] + 2 Na+ [cytosol]
   Genes: SLC6A13 or SLC6A11 or SLC6A1 Closed in the default model.

1398. MAR09620
   chloride [extracellular] + choline [extracellular] + Na+ [extracellular] -> chloride [cytosol] + choline [cytosol] + Na+ [cytosol]
   Genes: SLC5A7 Closed in the default model.

1399. MAR04954
   choline [cytosol] <-> choline [extracellular]
   Genes: SLC44A1 or SLC22A2 or SLC44A2 or SLC44A5 or SLC44A3 or SLC22A1 or SLC22A5 or SLC44A4
   Evidence: PMID 16636297, 18632827, 8707261

1400. MAR07734
   choline [extracellular] + Na+ [extracellular] -> choline [cytosol] + Na+ [cytosol]
   Genes: SLC5A7 Closed in the default model.

1401. MAR08657
   choline [cytosol] <-> choline [mitochondria]

1402. MAR08361
   choline [cytosol] -> choline [nucleus] Closed in the default model.

1403. MAR08524
   choline [cytosol] -> choline [Golgi apparatus] Closed in the default model.

1404. MAR08526
   choline [cytosol] -> choline [endoplasmic reticulum] Closed in the default model.

1405. Chloride Transport via Hydroxide Antiport (2:1), EC 2.7.3.2
   2 chloride [extracellular] + H2O [cytosol] -> 2 chloride [cytosol] + H2O [extracellular]
   Genes: SLC26A6
   Evidence: PMID 12759755 Closed in the default model.

1406. Neurotransmitter:Sodium Symporter (Nss) Tcdb:2.A.22.3.3, EC 2.3.1.86
   chloride [extracellular] + Na+ [extracellular] + taurine [extracellular] -> chloride [cytosol] + Na+ [cytosol] + taurine [cytosol]
   Genes: SLC6A6
   Evidence: PMID 12719981

1407. MAR04986
   taurine [cytosol] <-> taurine [peroxisome]
   Genes: SLC6A6

1408. MAR05452
   Na+ [cytosol] + taurine [cytosol] <-> Na+ [peroxisome] + taurine [peroxisome]
   Genes: SLC6A6

1409. Secretion of Taurine
   taurine [cytosol] -> taurine [extracellular]
   Evidence: PMID 14992263

1410. MAR05451
   2 Na+ [extracellular] + taurine [extracellular] -> 2 Na+ [cytosol] + taurine [cytosol]
   Genes: SLC6A6

1411. Transport of Taurine by Pat1
   H+ [extracellular] + taurine [extracellular] -> H+ [cytosol] + taurine [cytosol]
   Genes: SLC36A1
   Evidence: PMID 19074966, 18195088, 18400692, 15345686, 17123464, 11416204

1412. Transport of Guanidinoacetic Acid
   chloride [extracellular] + 2 Na+ [extracellular] + guanidinoacetate [extracellular] -> chloride [cytosol] + guanidinoacetate [cytosol] + 2 Na+ [cytosol] Closed in the default model.

1413. Transport of Guanidinoacetic Acid
   guanidinoacetate [extracellular] <-> guanidinoacetate [cytosol]

1414. Transport of 3-Ureidopropionate
   chloride [extracellular] + 2 Na+ [extracellular] + 3-ureidopropionate [extracellular] -> 3-ureidopropionate [cytosol] + chloride [cytosol] + 2 Na+ [cytosol] Closed in the default model.

Subsystem: Transport reactions